# Chlorocyclohexane and chlorobenzene degradation - Brucella abortus BER
KEGG pathway babs00361
Organism: Brucella abortus BER (Prokaryotes > Bacteria > Alphaproteobacteria > Brucella)
The steps and any description are KEGG's general ones. This genome's genes are matched to them by orthology.
Class: Metabolism > Xenobiotics biodegradation and metabolism

## Reactions
- Chloroacetic acid => Glycolate. Chloroacetic acid + H2O <=> Glycolate + Hydrochloric acid (R05287, EC 3.8.1.2). Catalysed by 2-haloacid dehalogenase: dehII (DK51_877).
- 4-Chlorocatechol => 5-Chloro-2-hydroxymuconic semialdehyde. 4-Chlorocatechol + Oxygen <=> 5-Chloro-2-hydroxymuconic semialdehyde (R05406, EC 1.13.11.2). Catalysed by catechol 2,3-dioxygenase: DK51_614.
